A KEGG organism pathway
Organism: Cyprinus carpio (common carp) (Eukaryotes > Animals > Fishes > Cypriniformes) (part 2 of 3)
Projected from a reference pathway through KEGG orthologs, so not all of it need apply to this organism.

Further reactions
3,4-Dihydroxy-L-phenylalanine <=> Dopamine. 3,4-Dihydroxy-L-phenylalanine <=> Dopamine + CO2 (R02080, EC 4.1.1.28). Catalysed by aromatic-L-amino-acid/L-tryptophan decarboxylase: ddc.
Dopamine <=> 3,4-Dihydroxyphenylacetaldehyde. Dopamine + H2O + Oxygen <=> 3,4-Dihydroxyphenylacetaldehyde + Ammonia + Hydrogen peroxide (R04300, EC 1.4.3.21, 1.4.3.4). Catalysed by monoamine oxidase: maoa (109046608), 109096363, 109096366, 109097312, 122135119; primary-amine oxidase: 109062037, 109062074, 109083475.
L-Tyrosine <=> 3-(4-Hydroxyphenyl)pyruvate. L-Tyrosine + H2O + Oxygen <=> 3-(4-Hydroxyphenyl)pyruvate + Ammonia + Hydrogen peroxide (R00729, EC 1.4.3.2). Catalysed by L-amino-acid oxidase: 109058498, 109064604, il4i1 (109103696).
L-Tyrosine <=> 3,4-Dihydroxy-L-phenylalanine. L-Tyrosine + Oxygen <=> 3,4-Dihydroxy-L-phenylalanine + H2O (R00731, EC 1.14.18.1). Catalysed by tyrosinase: tyr (109077077), 109082593.
L-Tyrosine <=> 3-(4-Hydroxyphenyl)pyruvate. L-Tyrosine + 2-Oxoglutarate <=> 3-(4-Hydroxyphenyl)pyruvate + L-Glutamate (R00734, EC 2.6.1.1, 2.6.1.5). Catalysed by tyrosine aminotransferase: 109108761, tat; aspartate aminotransferase, cytoplasmic: 109060878, 109069838, got1, got1l1; aspartate aminotransferase, mitochondrial: 109094318, got2a, 122140433, 122145669.
L-Tyrosine <=> Tyramine. L-Tyrosine <=> Tyramine + CO2 (R00736, EC 4.1.1.28). Catalysed by aromatic-L-amino-acid/L-tryptophan decarboxylase: ddc.
Tyramine <=> Dopamine. Tyramine + Oxygen + NADH + H+ <=> Dopamine + NAD+ + H2O (R02383, EC 1.14.18.1). Catalysed by tyrosinase: tyr, 109082593.
L-Tyrosine <=> 3,4-Dihydroxy-L-phenylalanine. L-Tyrosine + Tetrahydrobiopterin + Oxygen <=> 3,4-Dihydroxy-L-phenylalanine + 4a-Hydroxytetrahydrobiopterin (R07212, EC 1.14.16.2). Catalysed by tyrosine 3-monooxygenase: 109068217, 109068347, th2 (109077513).
Coniferyl alcohol <=> Guaiacyl lignin (R02596, EC 1.11.1.7). Catalysed by peroxiredoxin 6: prdx6, 109113845, 122147210.
4-Coumaryl alcohol <=> p-Hydroxyphenyl lignin (R04007, EC 1.11.1.7). Catalysed by peroxiredoxin 6: prdx6, 109113845, 122147210.
Dimethylallyl diphosphate <=> tRNA containing 6-isopentenyladenosine. Dimethylallyl diphosphate + tRNA adenine <=> Diphosphate + tRNA containing 6-isopentenyladenosine (R01122, EC 2.5.1.75). Catalysed by tRNA dimethylallyltransferase: trit1 (109110875).
Menaquinone <=> Menaquinol. Menaquinone + H+ + NADH <=> Menaquinol + NAD+ (R02964, EC 1.6.5.2). Catalysed by NAD(P)H dehydrogenase (quinone): 109112116.
Menaquinol <=> 2,3-Epoxymenaquinone. 2,3-Epoxymenaquinone + Gla protein + H2O <=> Menaquinol + Gla protein precursor + CO2 + Oxygen (R09991, EC 4.1.1.90). Catalysed by vitamin K-dependent gamma-carboxylase: 109052005, 109052006.
Menaquinone <=> 2,3-Epoxymenaquinone. 2,3-Epoxymenaquinone + Dithiothreitol <=> Menaquinone + Oxidized dithiothreitol + H2O (R09992, EC 1.17.4.4). Catalysed by vitamin-K-epoxide reductase (warfarin-sensitive): vkorc1 (109051702), 109058151, 109081541.
Phylloquinol <=> Phylloquinone. Phylloquinone + NADH + H+ <=> Phylloquinol + NAD+ (R03816, EC 1.6.5.2). Catalysed by NAD(P)H dehydrogenase (quinone): 109112116.
Phylloquinone <=> Vitamin K1 epoxide. Phylloquinone + Oxidized dithiothreitol + H2O <=> Vitamin K1 epoxide + Dithiothreitol (R03511, EC 1.17.4.4). Catalysed by vitamin-K-epoxide reductase (warfarin-sensitive): vkorc1, 109058151, 109081541.
Phylloquinol <=> Vitamin K1 epoxide. Gla protein + Vitamin K1 epoxide + H2O <=> Gla protein precursor + Phylloquinol + CO2 + Oxygen (R05144, EC 4.1.1.90). Catalysed by vitamin K-dependent gamma-carboxylase: 109052005, 109052006.
L-Histidine <=> Histamine. L-Histidine <=> Histamine + CO2 (R01167, EC 4.1.1.22). Catalysed by histidine decarboxylase: hdc (109070931).
2-Oxoglutarate <=> Succinyl-CoA. 2-Oxoglutarate + CoA + NAD+ <=> Succinyl-CoA + CO2 + NADH + H+ (R08549, EC 1.2.1.105). Catalysed by 2-oxoglutarate dehydrogenase E1 component: ogdhb (109058983), ogdhl (109083328), 109097361, 109107205, 109107634; dihydrolipoyl dehydrogenase: 109068193, dldh; 2-oxoglutarate dehydrogenase E2 component (dihydrolipoamide succinyltransferase): dlst (109077988), 122140210.
L-Glutamate <=> L-Glutamyl 5-phosphate. ATP + L-Glutamate <=> ADP + L-Glutamyl 5-phosphate (R00239, EC 2.7.2.11). Catalysed by delta-1-pyrroline-5-carboxylate synthetase: aldh18a1 (109056660), 109056685.
L-Glutamate <=> N-Acetyl-L-glutamate. Acetyl-CoA + L-Glutamate <=> CoA + N-Acetyl-L-glutamate (R00259, EC 2.3.1.1). Catalysed by N-acetylglutamate synthase: nags (109062590), 109105522, nags (122136584).
Uroporphyrinogen I <=> Coproporphyrinogen I. Uroporphyrinogen I <=> Coproporphyrinogen I + 4 CO2 (R04972, EC 4.1.1.37). Catalysed by uroporphyrinogen decarboxylase: urod, 109067006, 122136200.
Coproporphyrinogen III <=> Coproporphyrin III. Coproporphyrinogen III + 3 Oxygen <=> Coproporphyrin III + 3 Hydrogen peroxide (R04178, EC 1.3.3.15). Catalysed by protoporphyrinogen/coproporphyrinogen III oxidase: ppox.
Heme <=> Biliverdin. Heme + 3 [Reduced NADPH---hemoprotein reductase] + 3 Oxygen <=> Biliverdin + CO + Fe2+ + 3 [Oxidized NADPH---hemoprotein reductase] + 3 H2O (R00311, EC 1.14.14.18). Catalysed by heme oxygenase 1: hmox1a (109053280), 109055279, hmox1b (109057953); heme oxygenase 2: hmox2b (109056068), 109087524, 109088911.
Heme <=> Heme O. Heme + H2O + trans,trans-Farnesyl diphosphate <=> Heme O + Diphosphate (R07411, EC 2.5.1.141). Catalysed by heme o synthase: cox10 (109090003), 109090371.
Heme O <=> Heme A. Heme O + H2O + 2 Acceptor <=> Heme A + 2 Reduced acceptor (R07412, EC 1.17.99.9). Catalysed by heme a synthase: 109067511, 109101035.
3-Phospho-D-glycerate <=> 3-Phospho-D-glyceroyl phosphate. ATP + 3-Phospho-D-glycerate <=> ADP + 3-Phospho-D-glyceroyl phosphate (R01512, EC 2.7.2.3). Catalysed by phosphoglycerate kinase: 109086677, 109086678.
3-Phospho-D-glycerate <=> 3-Phosphonooxypyruvate. 3-Phospho-D-glycerate + NAD+ <=> 3-Phosphonooxypyruvate + NADH + H+ (R01513, EC 1.1.1.95). Catalysed by D-3-phosphoglycerate dehydrogenase / 2-oxoglutarate reductase: phgdh (109082255), 122146163.
L-Serine <=> Pyruvate. L-Serine <=> Pyruvate + Ammonia (R00220, EC 4.3.1.17, 4.3.1.19). Catalysed by threonine dehydratase: 109071692, 109106582; L-serine/L-threonine ammonia-lyase: sdsl (109069318).
L-Serine <=> O-Phospho-L-serine. O-Phospho-L-serine + H2O <=> L-Serine + Orthophosphate (R00582, EC 3.1.3.3). Catalysed by phosphoserine phosphatase: psph (109067282).
O-Phospho-L-serine <=> 3-Phosphonooxypyruvate. O-Phospho-L-serine + 2-Oxoglutarate <=> 3-Phosphonooxypyruvate + L-Glutamate (R04173, EC 2.6.1.52). Catalysed by phosphoserine aminotransferase: 109089869, psat1 (122137517).
L-Serine <=> L-Cysteine. L-Serine + Hydrogen sulfide <=> L-Cysteine + H2O (R00891, EC 4.2.1.22). Catalysed by cystathionine beta-synthase: 109048102, 109054956, 109055014, cbsb (109055023), 109090457.
L-Serine <=> L-Cystathionine. L-Serine + L-Homocysteine <=> L-Cystathionine + H2O (R01290, EC 4.2.1.22). Catalysed by cystathionine beta-synthase: 109048102, 109054956, 109055014, cbsb, 109090457.
L-Cystathionine <=> L-Cysteine. L-Cystathionine + H2O <=> L-Cysteine + Ammonia + 2-Oxobutanoate (R01001, EC 4.4.1.1). Catalysed by cystathionine gamma-lyase: 109063744, cth (109104396), 122133984.
L-Cystathionine <=> L-Homocysteine. L-Cystathionine + H2O <=> L-Homocysteine + Ammonia + Pyruvate (R01286, EC 4.4.1.13). Catalysed by kynurenine---oxoglutarate transaminase / cysteine-S-conjugate beta-lyase / glutamine---phenylpyruvate transaminase: 109089785, 109090139, 109091225.
L-Homocysteine <=> L-Methionine. 5-Methyltetrahydrofolate + L-Homocysteine <=> Tetrahydrofolate + L-Methionine (R00946, EC 2.1.1.13). Catalysed by 5-methyltetrahydrofolate--homocysteine methyltransferase: mtr (109110559).
2-Oxo-5-methylthiopentanoic acid <=> Homomethionine. 2-Oxo-5-methylthiopentanoic acid + L-Amino acid <=> Homomethionine + 2-Oxo acid (R08622, EC 2.6.1.-). Catalysed by branched-chain amino acid aminotransferase: 109064392, 109066963, bcat1, 109077450.
L-Homocysteine <=> L-Methionine. Betaine + L-Homocysteine <=> N,N-Dimethylglycine + L-Methionine (R02821, EC 2.1.1.5). Catalysed by betaine-homocysteine S-methyltransferase: bhmt (109046108), 122141253.
L-Homocysteine <=> L-Methionine. S-Methyl-L-methionine + L-Homocysteine <=> 2 L-Methionine (R11063, EC 2.1.1.10). Catalysed by homocysteine S-methyltransferase: 109079292, 109079294.
D-Glycerate <=> 2-Phospho-D-glycerate. D-Glycerate + ATP <=> 2-Phospho-D-glycerate + ADP (R08572, EC 2.7.1.165). Catalysed by glycerate 2-kinase: glyctk (109093978), 109093981.
2-Phospho-D-glycerate <=> Phosphoenolpyruvate. 2-Phospho-D-glycerate <=> Phosphoenolpyruvate + H2O (R00658, EC 4.2.1.11). Catalysed by enolase 1/2/3: eno1a (109047590), 109054444, 109059115, 109086910, eno1b (109091474), 109099225, eno3 (109099987), 109112071, 122144012; enolase 4: eno4 (109112598).
2-Phospho-D-glycerate <=> 3-Phospho-D-glycerate (R01518, EC 5.4.2.11). Catalysed by 2,3-bisphosphoglycerate-dependent phosphoglycerate mutase: 109058875, 109069455, pgam1a (109088346), 122135989, 122146120, 122149288; bisphosphoglycerate/phosphoglycerate mutase: 122135595, 122142439.
Ammonia <=> L-Glutamine. L-Glutamine + H2O <=> L-Glutamate + Ammonia (R00256, EC 3.5.1.2, 6.3.5.5). Catalysed by glutaminase: 109044954, glsa (109046910), 109056092, 109056108, 109060819, 109095165, glsb (109095781), glsa (109104373), gls2a (109105326); carbamoyl-phosphate synthase / aspartate carbamoyltransferase / dihydroorotase: 109054368, 122134577.
L-Proline <=> (S)-1-Pyrroline-5-carboxylate. L-Proline + NAD+ <=> (S)-1-Pyrroline-5-carboxylate + NADH + H+ (R01248, EC 1.5.1.2). Catalysed by pyrroline-5-carboxylate reductase: pycr1a (109091175), pycr1b (109092685), 109092687, pycr3 (109113777).
L-Proline <=> (S)-1-Pyrroline-5-carboxylate. L-Proline + NADP+ <=> (S)-1-Pyrroline-5-carboxylate + NADPH + H+ (R01251, EC 1.5.1.2). Catalysed by pyrroline-5-carboxylate reductase: pycr1a, pycr1b, 109092687, pycr3.
L-Proline <=> (S)-1-Pyrroline-5-carboxylate. L-Proline + Quinone <=> (S)-1-Pyrroline-5-carboxylate + Hydroquinone (R01253, EC 1.5.5.2). Catalysed by proline dehydrogenase: prodha (109052152), prodhb (109090825).
ATP + Glycerol <=> ADP + sn-Glycerol 3-phosphate (R00847, EC 2.7.1.30). Catalysed by glycerol kinase: 109081522, gk (109090334).
ATP + Glycerone <=> ADP + Glycerone phosphate (R01011, EC 2.7.1.29). Catalysed by triose/dihydroxyacetone kinase / FAD-AMP lyase (cyclizing): tkfc (109093694).
ADP <=> ATP. ATP + H2O <=> ADP + Orthophosphate (R00086, EC 3.6.1.15, 3.6.1.5, 3.6.1.-). Catalysed by adenosinetriphosphatase: 109045502, entpd2a.2 (109061148), 109061149, 109090598; apyrase: 109052575, 109056122, 109056659, entpd8 (109058905), 109091317, entpd3 (109105721); nucleoside-triphosphatase: ntpcr (109096865).
ATP + 1-Acylglycerol <=> ADP + 1-Acyl-sn-glycerol 3-phosphate (R02757, EC 2.7.1.94). Catalysed by acylglycerol kinase: 109109553, agk (109109972).
Links 1-Acylglycerol and Glycerol. 1-Acylglycerol + H2O <=> Glycerol + Fatty acid (R01351, EC 3.1.1.23). Catalysed by acylglycerol lipase: 109075795, 109095269, mgll (109104114); abhydrolase domain-containing protein 16A: 109054051, 109105871.
Links Glycerol and D-Glyceraldehyde. Glycerol + NAD+ <=> D-Glyceraldehyde + NADH + H+ (R01036, EC 1.1.1.21). Catalysed by aldehyde reductase: akr1b1.2 (109061142), 122139893.
Links D-Glyceraldehyde and D-Glycerate. D-Glyceraldehyde + NAD+ + H2O <=> D-Glycerate + NADH + H+ (R01752, EC 1.2.1.3). Catalysed by aldehyde dehydrogenase (NAD+): aldh16a1, 109054941, 109061803, 109074157, 109083225, 109083231, aldh3a1, aldh3a2a; aldehyde dehydrogenase family 9 member A1: aldh9a1a.1, aldh9a1b; aldehyde dehydrogenase family 7 member A1: aldh7a1.
Links Glycerol and Triacylglycerol. Glycerol + Fatty acid <=> Triacylglycerol (R01350, EC 3.1.1.34). Catalysed by lipoprotein lipase: lpla (109046620), 109046622, 109046956, lplb (109090420), 122134025.
Links Triacylglycerol and 1,2-Diacyl-sn-glycerol. Triacylglycerol + H2O <=> 1,2-Diacyl-sn-glycerol + Fatty acid (R02250, EC 3.1.1.3). Catalysed by bile salt-stimulated lipase: 109045526, 109045527; patatin-like phospholipase domain-containing protein 3: pnpla3 (109063608), 109112031; patatin-like phospholipase domain-containing protein 2: 109051066, 109051246, 109065140; hepatic triacylglycerol lipase: lipca (109087056), lipcb (109104917); endothelial lipase: 109071081, 109071084, lipg (109086639).
1,2-Diacyl-sn-glycerol <=> Phosphatidate. Phosphatidate + H2O <=> 1,2-Diacyl-sn-glycerol + Orthophosphate (R02239, EC 3.1.3.4). Catalysed by phospholipid phosphatase: 109046699, 109052180, 109069658, plpp1b (109074382), 109074386, plpp2b (109095638), 109096824, plpp1a (109097795), plpp2a (109101990), 109113303, 109113307, 109113359; phosphatidate phosphatase LPIN: 109048923, 109049294, 109053415, 109053959, 109107104, lpin1a (109107105), 109110059, 109112871, 109112877; diacylglycerol diphosphate phosphatase / phosphatidate phosphatase: plpp4 (109057551), 109100146, 109100157.
Phosphatidylserine <=> Phosphatidylethanolamine. Phosphatidylserine <=> Phosphatidylethanolamine + CO2 (R02055, EC 4.1.1.65). Catalysed by phosphatidylserine decarboxylase: 109088171, pisd (109090128).
Phosphatidylethanolamine <=> Phosphatidate. Phosphatidylethanolamine + H2O <=> Ethanolamine + Phosphatidate (R02051, EC 3.1.4.4). Catalysed by phospholipase D1/2: 109048390, 109049365, 109063761, 109066653, 109069543, pld1b (109075570), 109087492, 109099437; phospholipase D3/4: 109071219, 109108578, 109108912.
Phosphatidate <=> CDP-diacylglycerol. CTP + Phosphatidate <=> Diphosphate + CDP-diacylglycerol (R01799, EC 2.7.7.41). Catalysed by phosphatidate cytidylyltransferase: 109090769, cds1 (109090770), 109102459, 109104043.
Phosphatidylcholine <=> Phosphatidate. Phosphatidylcholine + H2O <=> Phosphatidate + Choline (R01310, EC 3.1.4.4). Catalysed by phospholipase D1/2: 109048390, 109049365, 109063761, 109066653, 109069543, pld1b, 109087492, 109099437; phospholipase D3/4: 109071219, 109108578, 109108912.
Phosphatidate <=> 1-Acyl-sn-glycerol 3-phosphate. Phosphatidate + CoA <=> 1-Acyl-sn-glycerol 3-phosphate + Acyl-CoA (R02241, EC 2.3.1.51). Catalysed by lysophosphatidate acyltransferase: 109056722, 109105349; lysocardiolipin and lysophospholipid acyltransferase: 109060094, lclat1 (109101067); lysophospholipid acyltransferase 1/2: 109094545, mboat1 (109100058), 109106849, mboat2b (109112773); lysophosphatidic acid acyltransferase / lysophosphatidylinositol acyltransferase: agpat4 (109052885), 109071475, agpat3 (109095978), agpat4 (109096077), 122134067; lysophosphatidiate acyltransferase: 109059440, 109061204, 109105148.
1,2-Diacyl-sn-glycerol <=> Phosphatidate. ATP + 1,2-Diacyl-sn-glycerol <=> ADP + Phosphatidate (R02240, EC 2.7.1.107). Catalysed by diacylglycerol kinase (ATP): 109045433, 109046863, dgkaa (109048075), 109048533, 109063347, dgki (109071627), 109074470, 109076969, dgkb (109079880), 109082846, 109086484, 109087533, 109088546, 109092018, 109092530, dgkzb (109092791), 109093326, 109094009, 109095639, 109095691, 109095693, 109095713, dgkab (109098235), 122147427.
Links Triacylglycerol and 1,2-Diacyl-sn-glycerol. Triacylglycerol + CoA <=> 1,2-Diacyl-sn-glycerol + Acyl-CoA (R02251, EC 2.3.1.20). Catalysed by diacylglycerol O-acyltransferase 1: 109081342, 109081349, dgat1b (109092539), dgat1a (109111091); diacylglycerol O-acyltransferase 2: 109052109, 109068531, 109090750, 109098086.
Phosphatidylcholine <=> (9Z,12Z,15Z)-Octadecatrienoic acid. Phosphatidylcholine + H2O <=> 1-Acyl-sn-glycero-3-phosphocholine + (9Z,12Z,15Z)-Octadecatrienoic acid (R07859, EC 3.1.1.4). Catalysed by secretory phospholipase A2: 109065967, proca1 (109067133), 109068570, 109081945, 109089505, 109097454, pla2g12b (109100378), 109108971, 109108972, 109109879, 109109880, 109110434, 109110436, 109110525, 122138134, 122147689; phospholipase B1, membrane-associated: 109044986, 109045081, plb1 (109078885); cytosolic phospholipase A2: 109049286, 109050185, pla2g4f.1 (109067044), 109071631, 109073159, 109074435, pla2g4f.2 (109074483), 109078932, 109078942, 109078949, 109078955, 109078965, 109081938, 109082280, 109082869, 109093129, 109097587, 109097844, pla2g4ab (109112763), 122137324; calcium-independent phospholipase A2: 109063141, 109066299; HRAS-like suppressor 3: 109056067, 109059869, 109059870, 109101549, 109101550, 122139686.
Phosphatidylcholine <=> (9Z,12Z,15Z)-Octadecatrienoic acid. Phosphatidylcholine + H2O <=> 2-Acyl-sn-glycero-3-phosphocholine + (9Z,12Z,15Z)-Octadecatrienoic acid (R07860, EC 3.1.1.32). Catalysed by HRAS-like suppressor 3: 109056067, 109059869, 109059870, 109101549, 109101550, 122139686.
Phosphatidylethanolamine <=> 1,2-Diacyl-sn-glycerol. Phosphatidylethanolamine + H2O <=> 1,2-Diacyl-sn-glycerol + Ethanolamine phosphate (R02052, EC 3.1.4.62). Catalysed by sphingomyelin synthase / ceramide phosphoethanolamine synthase / phosphatidylethanolamine phospholipase C: 109046446, sgms2a (109046449), sgms2b (109061341), 109083124, sgms1b (109087247), 109099488, 109108029, 109110481, sgms1a (122140157); ceramide phosphoethanolamine synthase / phosphatidylethanolamine phospholipase C: samd8a (109106932), 109110075, 109110086.
Phosphatidylethanolamine <=> Phosphatidyl-N-methylethanolamine. S-Adenosyl-L-methionine + Phosphatidylethanolamine <=> S-Adenosyl-L-homocysteine + Phosphatidyl-N-methylethanolamine (R02056, EC 2.1.1.17). Catalysed by phosphatidylethanolamine/phosphatidyl-N-methylethanolamine N-methyltransferase: pemt (109078719).
Phosphatidyl-N-methylethanolamine <=> Phosphatidyl-N-dimethylethanolamine. S-Adenosyl-L-methionine + Phosphatidyl-N-methylethanolamine <=> S-Adenosyl-L-homocysteine + Phosphatidyl-N-dimethylethanolamine (R03424, EC 2.1.1.71). Catalysed by phosphatidylethanolamine/phosphatidyl-N-methylethanolamine N-methyltransferase: pemt.
Phosphatidyl-N-dimethylethanolamine <=> Phosphatidylcholine. S-Adenosyl-L-methionine + Phosphatidyl-N-dimethylethanolamine <=> S-Adenosyl-L-homocysteine + Phosphatidylcholine (R01320, EC 2.1.1.71). Catalysed by phosphatidylethanolamine/phosphatidyl-N-methylethanolamine N-methyltransferase: pemt.
Phosphatidylethanolamine <=> 1,2-Diacyl-sn-glycerol. CDP-ethanolamine + 1,2-Diacyl-sn-glycerol <=> CMP + Phosphatidylethanolamine (R02057, EC 2.7.8.1). Catalysed by ethanolaminephosphotransferase: 109094158, 109110928; choline/ethanolamine phosphotransferase: 109059017, cept1a (109059026), 109062182, cept1b (109064430), 109094902.
Phosphatidylserine <=> Phosphatidylethanolamine. Phosphatidylethanolamine + L-Serine <=> Phosphatidylserine + Ethanolamine (R07376, EC 2.7.8.29). Catalysed by phosphatidylserine synthase 2: 109050607, 109050615.
ADP <=> ATP. ATP + NDP <=> ADP + Nucleoside triphosphate (R00331, EC 2.7.4.6). Catalysed by nucleoside-diphosphate kinase: 109044822, nme4 (109049405), 109056520, 109060558, nme6 (109075069), nme7 (109079280), 109088423, 122136242, 122136570, 122139215, 122146998; adenylate/nucleoside-diphosphate kinase: ak9 (109083804).
L-Ornithine <=> L-Glutamate 5-semialdehyde. L-Ornithine + 2-Oxoglutarate <=> L-Glutamate 5-semialdehyde + L-Glutamate (R00667, EC 2.6.1.13). Catalysed by ornithine--oxo-acid transaminase: 122139064.
L-Glutamate 5-semialdehyde <=> L-Glutamyl 5-phosphate. L-Glutamate 5-semialdehyde + Orthophosphate + NADP+ <=> L-Glutamyl 5-phosphate + NADPH + H+ (R03313, EC 1.2.1.41). Catalysed by delta-1-pyrroline-5-carboxylate synthetase: aldh18a1, 109056685.
L-Ornithine <=> Putrescine. L-Ornithine <=> Putrescine + CO2 (R00670, EC 4.1.1.17). Catalysed by ornithine decarboxylase: 109087858, odc1 (109107695).
N-Methylputrescine <=> 1-Methylpyrrolinium. N-Methylputrescine + Oxygen + H+ <=> 1-Methylpyrrolinium + Hydrogen peroxide + Ammonia (R04027, EC 1.4.3.21). Catalysed by primary-amine oxidase: 109062037, 109062074, 109083475.
S-Adenosylmethioninamine + Putrescine <=> Spermidine. S-Adenosylmethioninamine + Putrescine <=> 5'-Methylthioadenosine + Spermidine (R01920, EC 2.5.1.16). Catalysed by spermidine synthase: srm (109048436), srm (109064104).
sn-Glycerol 3-phosphate <=> Glycerone phosphate. sn-Glycerol 3-phosphate + NAD+ <=> Glycerone phosphate + NADH + H+ (R00842, EC 1.1.1.8). Catalysed by glycerol-3-phosphate dehydrogenase (NAD+): 109046843, 109056918, gpd1c (109058806), 109058808, 109066018, 109071984, gpd1a (109094445), 122145990.
sn-Glycerol 3-phosphate <=> Glycerone phosphate. sn-Glycerol 3-phosphate + FAD <=> Glycerone phosphate + FADH2 (R00848, EC 1.1.5.3). Catalysed by glycerol-3-phosphate dehydrogenase: 109092030, 109106529.
sn-Glycerol 3-phosphate <=> 1-Acyl-sn-glycerol 3-phosphate. sn-Glycerol 3-phosphate + Acyl-CoA <=> 1-Acyl-sn-glycerol 3-phosphate + CoA (R00851, EC 2.3.1.15). Catalysed by glycerol-3-phosphate O-acyltransferase 1/2: 109080684, gpat2 (109087381), gpam (109099955), 109108707; glycerol-3-phosphate O-acyltransferase 3/4: 109055629, 109059099, 109068639, 109070362, 109083897, 109085951, agpat9l (109090706), 109095662, 109098147, 109098156.
D-Ribulose 5-phosphate <=> D-Xylulose 5-phosphate (R01529, EC 5.1.3.1). Catalysed by ribulose-phosphate 3-epimerase: 109094766, 122138488.
4-Hydroxy-3-polyprenylbenzoate <=> 3,4-Dihydroxy-5-polyprenylbenzoate. 4-Hydroxy-3-polyprenylbenzoate + 2 Reduced [2Fe-2S] ferredoxin + Oxygen + 2 H+ <=> 3,4-Dihydroxy-5-polyprenylbenzoate + 2 Oxidized [2Fe-2S] ferredoxin + H2O (R08770, EC 1.14.15.45). Catalysed by 4-hydroxy-3-polyprenylbenzoate 5-hydroxylase / 2-methoxy-6-polyprenylphenol 4-hydroxylase: 109089247, coq6 (109089252), 109108508.
3,4-Dihydroxy-5-polyprenylbenzoate <=> 3-Methoxy-4-hydroxy-5-polyprenylbenzoate. 3,4-Dihydroxy-5-polyprenylbenzoate + S-Adenosyl-L-methionine <=> 3-Methoxy-4-hydroxy-5-polyprenylbenzoate + S-Adenosyl-L-homocysteine (R08771, EC 2.1.1.114). Catalysed by polyprenyldihydroxybenzoate methyltransferase / 3-demethylubiquinol 3-O-methyltransferase: 109106117.
3-Methoxy-4-hydroxy-5-polyprenylbenzoate <=> 2-Polyprenyl-6-methoxyphenol. 3-Methoxy-4-hydroxy-5-polyprenylbenzoate <=> 2-Polyprenyl-6-methoxyphenol + CO2 (R08772, EC 4.1.1.130). Catalysed by 4-hydroxy-3-methoxy-5-polyprenylbenzoate decarboxylase: coq4 (109065000).
2-Polyprenyl-6-methoxyphenol <=> 2-Polyprenyl-6-methoxy-1,4-benzoquinone. 2-Polyprenyl-6-methoxyphenol + Oxygen <=> 2-Polyprenyl-6-methoxy-1,4-benzoquinone + H2O (R08773, EC 1.14.13.-). Catalysed by 4-hydroxy-3-polyprenylbenzoate 5-hydroxylase / 2-methoxy-6-polyprenylphenol 4-hydroxylase: 109089247, coq6, 109108508.
2-Polyprenyl-6-methoxy-1,4-benzoquinone <=> 2-Polyprenyl-3-methyl-6-methoxy-1,4-benzoquinone. 2-Polyprenyl-6-methoxy-1,4-benzoquinone + S-Adenosyl-L-methionine <=> 2-Polyprenyl-3-methyl-6-methoxy-1,4-benzoquinone + S-Adenosyl-L-homocysteine (R08774). Catalysed by 2-methoxy-6-polyprenyl-1,4-benzoquinol methylase: coq5.
2-Polyprenyl-3-methyl-5-hydroxy-6-methoxy-1,4-benzoquinone <=> Ubiquinone. 2-Polyprenyl-3-methyl-5-hydroxy-6-methoxy-1,4-benzoquinone + S-Adenosyl-L-methionine <=> Ubiquinone + S-Adenosyl-L-homocysteine (R08781, EC 2.1.1.64). Catalysed by polyprenyldihydroxybenzoate methyltransferase / 3-demethylubiquinol 3-O-methyltransferase: 109106117.
2-Polyprenyl-3-methyl-6-methoxy-1,4-benzoquinone <=> 2-Polyprenyl-3-methyl-5-hydroxy-6-methoxy-1,4-benzoquinone. 2-Polyprenyl-3-methyl-6-methoxy-1,4-benzoquinone + NADH + Oxygen <=> 2-Polyprenyl-3-methyl-5-hydroxy-6-methoxy-1,4-benzoquinone + NAD+ + H2O (R13408, EC 1.14.13.253). Catalysed by 3-demethoxyubiquinone 3-hydroxylase (NADH): coq7 (122144265).
D-Fructose 6-phosphate <=> D-Fructose 1,6-bisphosphate. ATP + D-Fructose 6-phosphate <=> ADP + D-Fructose 1,6-bisphosphate (R00756, EC 2.7.1.11). Catalysed by 6-phosphofructokinase 1: 109049599, pfkla (109052574), 109057472, pfkmb (109063465), 109073697, pfkma (109075368), 109077541, 109080828, 109091056, 109093733, 109108160.
D-Fructose 1,6-bisphosphate <=> Glycerone phosphate + D-Glyceraldehyde 3-phosphate (R01068, EC 4.1.2.13). Catalysed by fructose-bisphosphate aldolase, class I: 109073536, aldob (109093770), 109097019, rskrb (109098887), 109103749, 109105028, 109108793, 122133997, aldoca (122134034), 122139046, 122141194.
D-Glyceraldehyde 3-phosphate <=> Glycerone phosphate (R01015, EC 5.3.1.1). Catalysed by triosephosphate isomerase (TIM): 109048699, 109059112, 109104501, 109112142.
D-Glyceraldehyde 3-phosphate <=> 3-Phospho-D-glyceroyl phosphate. D-Glyceraldehyde 3-phosphate + Orthophosphate + NAD+ <=> 3-Phospho-D-glyceroyl phosphate + NADH + H+ (R01061, EC 1.2.1.12). Catalysed by glyceraldehyde 3-phosphate dehydrogenase (phosphorylating): 109106396, gapdh (109106399); glyceraldehyde-3-phosphate dehydrogenase (phosphorylating), spermatogenic: 109087738, gapdhs (109087792).
D-Glyceraldehyde 3-phosphate + D-Fructose 6-phosphate <=> D-Erythrose 4-phosphate + D-Xylulose 5-phosphate. D-Fructose 6-phosphate + D-Glyceraldehyde 3-phosphate <=> D-Erythrose 4-phosphate + D-Xylulose 5-phosphate (R01067, EC 2.2.1.1). Catalysed by transketolase: tktb (109064192), tkta (109066099), 109085462, 122135082.
D-Glyceraldehyde 3-phosphate + Sedoheptulose 7-phosphate <=> D-Xylulose 5-phosphate + D-Ribose 5-phosphate. Sedoheptulose 7-phosphate + D-Glyceraldehyde 3-phosphate <=> D-Ribose 5-phosphate + D-Xylulose 5-phosphate (R01641, EC 2.2.1.1). Catalysed by transketolase: tktb, tkta, 109085462, 122135082.
D-Ribose 5-phosphate <=> 5-Phospho-alpha-D-ribose 1-diphosphate. ATP + D-Ribose 5-phosphate <=> AMP + 5-Phospho-alpha-D-ribose 1-diphosphate (R01049, EC 2.7.6.1). Catalysed by ribose-phosphate pyrophosphokinase: 109101815, 122137431, 122143525.
D-Ribose 5-phosphate <=> D-Ribulose 5-phosphate (R01056, EC 5.3.1.6). Catalysed by ribose 5-phosphate isomerase A: 109045295, 109045574.
D-Glyceraldehyde 3-phosphate + Sedoheptulose 7-phosphate <=> D-Erythrose 4-phosphate + D-Fructose 6-phosphate. Sedoheptulose 7-phosphate + D-Glyceraldehyde 3-phosphate <=> D-Erythrose 4-phosphate + D-Fructose 6-phosphate (R08575, EC 2.2.1.2). Catalysed by transaldolase: taldo1 (109068899).
D-Fructose 6-phosphate <=> D-Fructose 1,6-bisphosphate. D-Fructose 1,6-bisphosphate + H2O <=> D-Fructose 6-phosphate + Orthophosphate (R00762, EC 3.1.3.11). Catalysed by fructose-1,6-bisphosphatase I: 109056553, 109056567, fbp1a (109083056), fbp2 (109083057), 109084635.
L-2-Aminoadipate <=> 2-Oxoadipate. L-2-Aminoadipate + 2-Oxoglutarate <=> 2-Oxoadipate + L-Glutamate (R01939, EC 2.6.1.39). Catalysed by kynurenine/2-aminoadipate aminotransferase: aadat (109055696).
2-Oxoadipate <=> Glutaryl-CoA. 2-Oxoadipate + CoA + NAD+ <=> Glutaryl-CoA + CO2 + NADH + H+ (R01933, EC 1.2.1.-). Catalysed by dihydrolipoyl dehydrogenase: 109068193, dldh; 2-oxoglutarate dehydrogenase E2 component (dihydrolipoamide succinyltransferase): dlst, 122140210; 2-oxoadipate dehydrogenase E1 component: dhtkd1 (109053636), 109086702.
Glutaryl-CoA <=> Crotonoyl-CoA. Glutaryl-CoA + Electron-transferring flavoprotein <=> Crotonoyl-CoA + Reduced electron-transferring flavoprotein + CO2 (R02488, EC 1.3.8.6). Catalysed by glutaryl-CoA dehydrogenase: gcdhb (109047444), 109091992, 109092274.
L-2-Aminoadipate 6-semialdehyde <=> N6-(L-1,3-Dicarboxypropyl)-L-lysine. N6-(L-1,3-Dicarboxypropyl)-L-lysine + NAD+ + H2O <=> L-Glutamate + L-2-Aminoadipate 6-semialdehyde + NADH + H+ (R02313, EC 1.5.1.9). Catalysed by alpha-aminoadipic semialdehyde synthase: aass (109050748), aass (109061151).
N6-(L-1,3-Dicarboxypropyl)-L-lysine <=> L-Lysine. N6-(L-1,3-Dicarboxypropyl)-L-lysine + NADP+ + H2O <=> L-Lysine + 2-Oxoglutarate + NADPH + H+ (R00716, EC 1.5.1.8). Catalysed by alpha-aminoadipic semialdehyde synthase: aass.
L-2-Aminoadipate <=> L-2-Aminoadipate 6-semialdehyde. L-2-Aminoadipate 6-semialdehyde + NAD+ + H2O <=> L-2-Aminoadipate + NADH + H+ (R03102, EC 1.2.1.31). Catalysed by aldehyde dehydrogenase family 7 member A1: aldh7a1.

This pathway is Biosynthesis of secondary metabolites - Cyprinus carpio (common carp).
KEGG pathway ccar01110
